Metabolic pathways - Rhodococcus globerulus (part 7 of 10)
KEGG pathway rgo01100
Organism: Rhodococcus globerulus (Prokaryotes > Bacteria > Actinomycetota > Rhodococcus)
Projected from a reference pathway through KEGG orthologs, so not all of it need apply to this organism.

## Further reactions
  2-Hydroxycyclohexane-1-carbonyl-CoA <=> 2-Oxocyclohexane-1-carbonyl-CoA. 2-Hydroxycyclohexane-1-carbonyl-CoA + NAD+ <=> 2-Oxocyclohexane-1-carbonyl-CoA + NADH + H+ (R05582, EC 1.1.1.-). Catalysed by 2-hydroxycyclohexanecarboxyl-CoA dehydrogenase: KYT97_06155, KYT97_13870, KYT97_13950, KYT97_14995, KYT97_15325, KYT97_23670, KYT97_26320.
  2-Oxocyclohexane-1-carbonyl-CoA <=> Pimeloyl-CoA. 2-Oxocyclohexane-1-carbonyl-CoA + H2O <=> Pimeloyl-CoA (R05592, EC 3.1.2.-). Catalysed by 2-ketocyclohexanecarboxyl-CoA hydrolase: KYT97_15825.
  Acetyl-CoA <=> Acetyl-[acyl-carrier protein]. Acetyl-CoA + Acyl-carrier protein <=> CoA + Acetyl-[acyl-carrier protein] (R01624, EC 2.3.1.-). Catalysed by fatty acid synthase, bacteria type: KYT97_26545.
  Acetoacetate <=> (R)-3-Hydroxybutanoate. (R)-3-Hydroxybutanoate + NAD+ <=> Acetoacetate + NADH + H+ (R01361, EC 1.1.1.30). Catalysed by 3-hydroxybutyrate dehydrogenase: KYT97_23135.
  3-Aminopropanal <=> beta-Alanine. 3-Aminopropanal + NAD+ + H2O <=> beta-Alanine + NADH + H+ (R00904, EC 1.2.1.3). Catalysed by aldehyde dehydrogenase (NAD+): KYT97_04405, KYT97_05675, KYT97_06140, KYT97_13475, KYT97_15385, KYT97_15430, KYT97_15790, KYT97_22195, KYT97_23215, KYT97_23610, KYT97_23780.
  8-Amino-7-(carboxyamino)nonanoate <=> Dethiobiotin. 8-Amino-7-(carboxyamino)nonanoate + ATP <=> Dethiobiotin + ADP + Orthophosphate (R12934, EC 6.3.3.3). Catalysed by dethiobiotin synthetase: bioD.
  CDP-4-dehydro-6-deoxy-D-glucose <=> CDP-4-dehydro-3,6-dideoxy-D-glucose. CDP-4-dehydro-3,6-dideoxy-D-glucose + NAD+ + H2O <=> CDP-4-dehydro-6-deoxy-D-glucose + NADH + H+ (R03391, EC 1.17.1.1). Catalysed by CDP-4-dehydro-6-deoxyglucose reductase, E1: KYT97_21645.
  CDP-4-dehydro-6-deoxy-D-glucose <=> CDP-4-dehydro-3,6-dideoxy-D-glucose. CDP-4-dehydro-3,6-dideoxy-D-glucose + NADP+ + H2O <=> CDP-4-dehydro-6-deoxy-D-glucose + NADPH + H+ (R03392, EC 1.17.1.1). Catalysed by CDP-4-dehydro-6-deoxyglucose reductase, E1: KYT97_21645.
  UDP-N-acetyl-alpha-D-glucosamine <=> UDP-N-acetyl-2-amino-2-deoxy-D-glucuronate. UDP-N-acetyl-alpha-D-glucosamine + 2 NAD+ + H2O <=> UDP-N-acetyl-2-amino-2-deoxy-D-glucuronate + 2 NADH + 2 H+ (R00421, EC 1.1.1.136). Catalysed by UDP-N-acetyl-D-glucosamine dehydrogenase: KYT97_24035.
  1D-myo-Inositol 3-phosphate <=> myo-Inositol. 1D-myo-Inositol 3-phosphate + H2O <=> myo-Inositol + Orthophosphate (R01187, EC 3.1.3.25). Catalysed by myo-inositol-1(or 4)-monophosphatase: KYT97_01640, KYT97_05870.
  sn-Glycerol 3-phosphate <=> 1-Acyl-sn-glycerol 3-phosphate. sn-Glycerol 3-phosphate + Acyl-CoA <=> 1-Acyl-sn-glycerol 3-phosphate + CoA (R00851, EC 2.3.1.15). Catalysed by glycerol-3-phosphate O-acyltransferase: KYT97_10470.
  1-Acyl-sn-glycerol 3-phosphate <=> Phosphatidate. Phosphatidate + CoA <=> 1-Acyl-sn-glycerol 3-phosphate + Acyl-CoA (R02241, EC 2.3.1.51). Catalysed by 1-acyl-sn-glycerol-3-phosphate acyltransferase: KYT97_06600, KYT97_11570.
  1,2-Diacyl-sn-glycerol <=> Triacylglycerol. Triacylglycerol + CoA <=> 1,2-Diacyl-sn-glycerol + Acyl-CoA (R02251, EC 2.3.1.20). Catalysed by wax synthase / diacylglycerol O-acyltransferase: KYT97_01780, KYT97_07680, KYT97_10465, KYT97_23535; diacylglycerol O-acyltransferase / trehalose O-mycolyltransferase / mycolyltransferase Ag85: KYT97_06850, KYT97_20685.
  2,5-Dioxopentanoate <=> 2-Oxoglutarate. 2,5-Dioxopentanoate + NADP+ + H2O <=> 2-Oxoglutarate + NADPH + H+ (R00264, EC 1.2.1.3). Catalysed by aldehyde dehydrogenase (NAD+): KYT97_04405, KYT97_05675, KYT97_06140, KYT97_13475, KYT97_15385, KYT97_15430, KYT97_15790, KYT97_22195, KYT97_23215, KYT97_23610, KYT97_23780.
  (S)-1-Pyrroline-5-carboxylate <=> L-Proline. L-Proline + NAD+ <=> (S)-1-Pyrroline-5-carboxylate + NADH + H+ (R01248, EC 1.5.1.2). Catalysed by pyrroline-5-carboxylate reductase: proC.
  delta-Carotene <=> alpha-Carotene (R06962, EC 5.5.1.19). Catalysed by lycopene beta-cyclase: KYT97_03560.
  dTDP-4-oxo-6-deoxy-D-glucose <=> dTDP-4-amino-4,6-dideoxy-D-galactose. dTDP-4-amino-4,6-dideoxy-D-galactose + 2-Oxoglutarate <=> dTDP-4-oxo-6-deoxy-D-glucose + L-Glutamate (R04438, EC 2.6.1.59). Catalysed by dTDP-4-amino-4,6-dideoxygalactose transaminase: rffA (KYT97_00210).
  Prephenate <=> 3-(4-Hydroxyphenyl)pyruvate. Prephenate + NAD+ <=> 3-(4-Hydroxyphenyl)pyruvate + CO2 + NADH + H+ (R01728, EC 1.3.1.12). Catalysed by prephenate dehydrogenase: KYT97_21110.
  1-Acylglycerol <=> Glycerol. 1-Acylglycerol + H2O <=> Glycerol + Fatty acid (R01351, EC 3.1.1.23). Catalysed by acylglycerol lipase: KYT97_16760.
  3,4-Dihydroxyphthalate <=> 3,4-Dihydroxybenzoate. 3,4-Dihydroxyphthalate <=> 3,4-Dihydroxybenzoate + CO2 (R01634, EC 4.1.1.69). Catalysed by 3,4-dihydroxyphthalate decarboxylase: KYT97_04300.
  L-Arogenate <=> L-Phenylalanine. L-Arogenate <=> L-Phenylalanine + H2O + CO2 (R00691, EC 4.2.1.51). Catalysed by prephenate dehydratase: pheA.
  UDP-glucose <=> UDP-6-sulfoquinovose. UDP-glucose + Sulfite <=> UDP-6-sulfoquinovose + H2O (R05775, EC 3.13.1.1). Catalysed by UDP-sulfoquinovose synthase: KYT97_08620.
  Sphingosine 1-phosphate <=> Ethanolamine phosphate. Sphingosine 1-phosphate <=> Ethanolamine phosphate + Hexadecenal (R06516, EC 4.1.2.27). Catalysed by sphinganine-1-phosphate aldolase: KYT97_05965.
  Betaine aldehyde <=> Betaine. Betaine aldehyde + NAD+ + H2O <=> Betaine + NADH + 2 H+ (R02565, EC 1.2.1.8). Catalysed by betaine-aldehyde dehydrogenase: KYT97_15045.
  Betaine aldehyde <=> Betaine. Betaine aldehyde + NADP+ + H2O <=> Betaine + NADPH + 2 H+ (R02566, EC 1.2.1.8). Catalysed by betaine-aldehyde dehydrogenase: KYT97_15045.
  UDP-alpha-D-galactose <=> UDP-alpha-D-galactofuranose (R00505, EC 5.4.99.9). Catalysed by UDP-galactopyranose mutase: glf (KYT97_20660).
  Hexadecanoic acid <=> Palmitoyl-CoA. ATP + Hexadecanoic acid + CoA <=> AMP + Palmitoyl-CoA + Diphosphate (R01280, EC 6.2.1.3). Catalysed by long-chain-fatty-acid---CoA ligase: KYT97_05275, KYT97_06185, KYT97_06630, KYT97_15420, KYT97_16035, KYT97_17500, KYT97_17510, KYT97_21140, KYT97_21500, KYT97_27270, KYT97_27640.
  Ubiquinone + NADH + H+ => Ubiquinol + NAD+. Ubiquinone + NADH + H+ + 4 H+ <=> Ubiquinol + NAD+ + 4 H+ (R11945, EC 7.1.1.2). Catalysed by NADH-quinone oxidoreductase subunit A: KYT97_01185; NADH-quinone oxidoreductase subunit B: KYT97_01180; NADH-quinone oxidoreductase subunit C: KYT97_01175; NADH-quinone oxidoreductase subunit D: KYT97_01170; NADH-quinone oxidoreductase subunit E: nuoE (KYT97_01165); NADH-quinone oxidoreductase subunit F: nuoF (KYT97_01160); NADH-quinone oxidoreductase subunit G: KYT97_01155; NADH-quinone oxidoreductase subunit H: nuoH (KYT97_01150); NADH-quinone oxidoreductase subunit I: nuoI (KYT97_01145); NADH-quinone oxidoreductase subunit J: KYT97_01140; NADH-quinone oxidoreductase subunit K: nuoK (KYT97_01135); NADH-quinone oxidoreductase subunit L: nuoL (KYT97_01130); NADH-quinone oxidoreductase subunit M: KYT97_01125; NADH-quinone oxidoreductase subunit N: nuoN (KYT97_01120).
  D-Ribose 5-phosphate <=> 5-Phospho-alpha-D-ribose 1-diphosphate. ATP + D-Ribose 5-phosphate <=> AMP + 5-Phospho-alpha-D-ribose 1-diphosphate (R01049, EC 2.7.6.1). Catalysed by ribose-phosphate pyrophosphokinase: KYT97_28800.
  D-Ribose 5-phosphate + D-Glyceraldehyde 3-phosphate + L-Glutamine <=> Pyridoxal phosphate. D-Ribose 5-phosphate + D-Glyceraldehyde 3-phosphate + L-Glutamine <=> Pyridoxal phosphate + L-Glutamate + 3 H2O + Orthophosphate (R10089, EC 4.3.3.6). Catalysed by pyridoxal 5'-phosphate synthase pdxS subunit: pdxS (KYT97_02130); pyridoxal 5'-phosphate synthase pdxT subunit: pdxT (KYT97_02370).
  2-Oxoadipate <=> Glutaryl-CoA. 2-Oxoadipate + CoA + NAD+ <=> Glutaryl-CoA + CO2 + NADH + H+ (R01933, EC 1.2.1.-). Catalysed by dihydrolipoyl dehydrogenase: lpdA.
  3-Dehydroshikimate <=> 3,4-Dihydroxybenzoate. 3-Dehydroshikimate <=> 3,4-Dihydroxybenzoate + H2O (R01627, EC 4.2.1.118). Catalysed by 3-dehydroshikimate dehydratase: KYT97_26155.
  Malonyl-[acyl-carrier protein] + Hexadecanoyl-[acp] <=> 3-Oxostearoyl-[acp]. Hexadecanoyl-[acp] + Malonyl-[acyl-carrier protein] <=> 3-Oxostearoyl-[acp] + Acyl-carrier protein + CO2 (R07762, EC 2.3.1.-). Catalysed by fatty acid synthase, bacteria type: KYT97_26545.
  3-Oxostearoyl-[acp] <=> (3R)-3-Hydroxyoctadecanoyl-[acyl-carrier protein]. 3-Oxostearoyl-[acp] + NADPH + H+ <=> (3R)-3-Hydroxyoctadecanoyl-[acyl-carrier protein] + NADP+ (R07763, EC 1.1.1.100, 2.3.1.-). Catalysed by 3-oxoacyl-[acyl-carrier protein] reductase: KYT97_03030, KYT97_12585, KYT97_13390, KYT97_13600, KYT97_14080, fabG, KYT97_16560, KYT97_17245, KYT97_18880, KYT97_21540, KYT97_23580; fatty acid synthase, bacteria type: KYT97_26545.
  (3R)-3-Hydroxyoctadecanoyl-[acyl-carrier protein] <=> (2E)-Octadecenoyl-[acp]. (3R)-3-Hydroxyoctadecanoyl-[acyl-carrier protein] <=> (2E)-Octadecenoyl-[acp] + H2O (R07764, EC 2.3.1.-). Catalysed by fatty acid synthase, bacteria type: KYT97_26545.
  (2E)-Octadecenoyl-[acp] <=> Octadecanoyl-[acyl-carrier protein]. (2E)-Octadecenoyl-[acp] + NADH + H+ <=> Octadecanoyl-[acyl-carrier protein] + NAD+ (R07765, EC 2.3.1.-). Catalysed by fatty acid synthase, bacteria type: KYT97_26545.
  Octanoic acid <=> [Lipoyl-carrier protein E2]-N6-octanoyl-L-lysine. ATP + Octanoic acid + Lipoyl-carrier protein E2 <=> [Lipoyl-carrier protein E2]-N6-octanoyl-L-lysine + AMP + Diphosphate (R12429, EC 6.3.1.20). Catalysed by lipoate---protein ligase: KYT97_00905.
  Retinol <=> Retinal. Retinol + NAD+ <=> Retinal + NADH + H+ (R02124, EC 1.1.1.1). Catalysed by S-(hydroxymethyl)glutathione dehydrogenase / alcohol dehydrogenase: KYT97_15890, KYT97_24685, KYT97_25510; alcohol dehydrogenase, propanol-preferring: adhP (KYT97_02255), KYT97_18130, KYT97_25290, KYT97_25695.
  CoA <=> Acyl-carrier protein. CoA + Apo-[acyl-carrier protein] <=> Adenosine 3',5'-bisphosphate + Acyl-carrier protein (R01625, EC 2.7.8.7). Catalysed by holo-[acyl-carrier protein] synthase: KYT97_26540, KYT97_28775; enterobactin synthetase component D / holo-[acyl-carrier protein] synthase: KYT97_00780.
  Acyl-carrier protein <=> Pantetheine 4'-phosphate. Acyl-carrier protein + H2O <=> Pantetheine 4'-phosphate + Apo-[acyl-carrier protein] (R01623, EC 3.1.4.14). Catalysed by [acyl-carrier-protein] phosphodiesterase: KYT97_00775.
  Pantetheine 4'-phosphate <=> Dephospho-CoA. Dephospho-CoA + H2O <=> Pantetheine 4'-phosphate + AMP (R03036, EC 3.6.1.9). Catalysed by nucleoside triphosphate diphosphatase: KYT97_28740.
  Hexadecanoyl-[acp] <=> Hexadecenoyl-[acyl-carrier protein]. Hexadecanoyl-[acp] + 2 Reduced ferredoxin + Oxygen + 2 H+ <=> Hexadecenoyl-[acyl-carrier protein] + 2 Oxidized ferredoxin + 2 H2O (R08161, EC 1.14.19.2). Catalysed by acyl-[acyl-carrier protein] desaturase: KYT97_25140.
  Hexadecanoyl-[acp] <=> Palmitoyl-CoA. Hexadecanoyl-[acp] + CoA <=> Palmitoyl-CoA + Acyl-carrier protein (R10700, EC 2.3.1.-). Catalysed by fatty acid synthase, bacteria type: KYT97_26545.
  Acetoacetyl-CoA <=> Acetoacetate. Succinyl-CoA + Acetoacetate <=> Succinate + Acetoacetyl-CoA (R00410, EC 2.8.3.5). Catalysed by 3-oxoacid CoA-transferase subunit A: KYT97_09390, KYT97_14445, KYT97_16415, KYT97_30315; 3-oxoacid CoA-transferase subunit B: KYT97_09385, KYT97_14450, KYT97_30310.
  Acetoacetyl-CoA <=> Acetoacetate. ATP + Acetoacetate + CoA <=> AMP + Diphosphate + Acetoacetyl-CoA (R01357, EC 6.2.1.16). Catalysed by acetoacetyl-CoA synthetase: KYT97_18825.
  Acetoacetyl-CoA <=> (S)-3-Hydroxybutanoyl-CoA. (S)-3-Hydroxybutanoyl-CoA + NADP+ <=> Acetoacetyl-CoA + NADPH + H+ (R01976, EC 1.1.1.157). Catalysed by 3-hydroxybutyryl-CoA dehydrogenase: KYT97_18090, KYT97_10750, KYT97_18830, KYT97_24000.
  (S)-3-Hydroxybutanoyl-CoA <=> (R)-3-Hydroxybutanoyl-CoA (R03276, EC 5.1.2.3). Catalysed by 3-hydroxyacyl-CoA dehydrogenase / enoyl-CoA hydratase / 3-hydroxybutyryl-CoA epimerase: KYT97_21565.
  (R)-3-Hydroxybutanoyl-CoA <=> Poly-beta-hydroxybutyrate. n (R)-3-Hydroxybutanoyl-CoA <=> Poly-beta-hydroxybutyrate + n CoA (R04254, EC 2.3.1.304). Catalysed by poly[(R)-3-hydroxyalkanoate] polymerase subunit PhaC: KYT97_14340.
  3-Oxopropanoate <=> beta-Alanine. beta-Alanine + 2-Oxoglutarate <=> 3-Oxopropanoate + L-Glutamate (R00908, EC 2.6.1.19, 2.6.1.55). Catalysed by 4-aminobutyrate aminotransferase / (S)-3-amino-2-methylpropionate transaminase / 5-aminovalerate transaminase: gabT; taurine---2-oxoglutarate transaminase: KYT97_19980.
  Propanoyl-CoA <=> Propanoyl phosphate. Propanoyl-CoA + Orthophosphate <=> Propanoyl phosphate + CoA (R00921, EC 2.3.1.8). Catalysed by phosphate acetyltransferase: pta.
  Propanoyl-CoA <=> 2-Methylacetoacetyl-CoA. Propanoyl-CoA + Acetyl-CoA <=> CoA + 2-Methylacetoacetyl-CoA (R00927, EC 2.3.1.16). Catalysed by acetyl-CoA acyltransferase: KYT97_15565, KYT97_15855, KYT97_17440, KYT97_18820, KYT97_23475, KYT97_24325, KYT97_01770, KYT97_14065, KYT97_15105, KYT97_15215, KYT97_15555, KYT97_16025, KYT97_17920, KYT97_20235.
  Propanoyl-CoA <=> Enzyme N6-(S-propyldihydrolipoyl)lysine. Propanoyl-CoA + Enzyme N6-(dihydrolipoyl)lysine <=> CoA + Enzyme N6-(S-propyldihydrolipoyl)lysine (R10998, EC 2.3.1.168). Catalysed by 2-oxoisovalerate dehydrogenase E2 component (dihydrolipoyl transacylase): KYT97_27075.
  2,5-Dichloro-4-oxohex-2-enedioate <=> 2,5-Dichloro-carboxymethylenebut-2-en-4-olide. 2,5-Dichloro-carboxymethylenebut-2-en-4-olide + H2O <=> 2,5-Dichloro-4-oxohex-2-enedioate (R06835, EC 3.1.1.45). Catalysed by carboxymethylenebutenolidase: KYT97_16720, KYT97_17330.
  L-Glutamate <=> L-Glutamine. L-Glutamine + H2O <=> L-Glutamate + Ammonia (R00256, EC 3.5.1.2, 6.3.5.5). Catalysed by glutaminase: glsA (KYT97_01725); carbamoyl-phosphate synthase large subunit: carB; carbamoyl-phosphate synthase small subunit: carA; phosphoribosylformylglycinamidine synthase subunit PurQ / glutaminase: purQ.
  L-Glutamate <=> D-Glutamate (R00260, EC 5.1.1.3). Catalysed by glutamate racemase: KYT97_09670.
  2-Oxoglutarate <=> L-Glutamate. 2 L-Glutamate + NADP+ <=> L-Glutamine + 2-Oxoglutarate + NADPH + H+ (R00114, EC 1.4.1.13). Catalysed by glutamate synthase (NADPH) large chain: gltB; glutamate synthase (NADPH) small chain: KYT97_05510, KYT97_19810.
  L-Glutamate <=> (S)-1-Pyrroline-5-carboxylate. (S)-1-Pyrroline-5-carboxylate + NAD+ + 2 H2O <=> L-Glutamate + NADH + H+ (R00707, EC 1.2.1.88). Catalysed by 1-pyrroline-5-carboxylate dehydrogenase: pruA.
  2-Oxoglutarate <=> L-Glutamate. L-Glutamate + NAD+ + H2O <=> 2-Oxoglutarate + Ammonia + NADH + H+ (R00243, EC 1.4.1.2, 1.4.1.3). Catalysed by glutamate dehydrogenase (NAD(P)+): KYT97_19975; glutamate dehydrogenase: KYT97_26290.
  (4R)-4-Hydroxy-2-oxoglutarate <=> L-erythro-4-Hydroxyglutamate. L-erythro-4-Hydroxyglutamate + 2-Oxoglutarate <=> (4R)-4-Hydroxy-2-oxoglutarate + L-Glutamate (R05052, EC 2.6.1.1). Catalysed by aspartate aminotransferase: KYT97_21010.
  L-erythro-4-Hydroxyglutamate <=> L-1-Pyrroline-3-hydroxy-5-carboxylate. L-1-Pyrroline-3-hydroxy-5-carboxylate + NAD+ + 2 H2O <=> L-erythro-4-Hydroxyglutamate + NADH + H+ (R04444, EC 1.2.1.88). Catalysed by 1-pyrroline-5-carboxylate dehydrogenase: pruA.
  L-erythro-4-Hydroxyglutamate <=> L-1-Pyrroline-3-hydroxy-5-carboxylate. L-1-Pyrroline-3-hydroxy-5-carboxylate + NADP+ + 2 H2O <=> L-erythro-4-Hydroxyglutamate + NADPH + H+ (R04445, EC 1.2.1.88). Catalysed by 1-pyrroline-5-carboxylate dehydrogenase: pruA.
  L-erythro-4-Hydroxyglutamate <=> L-4-Hydroxyglutamate semialdehyde. L-erythro-4-Hydroxyglutamate + NADH + H+ <=> L-4-Hydroxyglutamate semialdehyde + NAD+ + H2O (R05051, EC 1.2.1.88). Catalysed by 1-pyrroline-5-carboxylate dehydrogenase: pruA.
  Glyoxylate <=> Glycolate. Glycolate + Acceptor <=> Glyoxylate + Reduced acceptor (R00476, EC 1.1.99.14). Catalysed by glycolate dehydrogenase FAD-linked subunit: KYT97_01515, KYT97_19615, KYT97_27645.
  Pyridoxine <=> Pyridoxine phosphate. ATP + Pyridoxine <=> ADP + Pyridoxine phosphate (R01909, EC 2.7.1.35). Catalysed by pyridoxine kinase: thiD (KYT97_04875).
  Glycine <=> L-Threonine. L-Threonine <=> Glycine + Acetaldehyde (R00751, EC 4.1.2.48). Catalysed by threonine aldolase: KYT97_17885.
  Pyruvate <=> (S)-Lactate. (S)-Lactate + 2 Ferricytochrome c <=> Pyruvate + 2 Ferrocytochrome c + 2 H+ (R00196, EC 1.1.2.3). Catalysed by L-lactate dehydrogenase (cytochrome): KYT97_11685.
  (S)-Lactate <=> Acetate. (S)-Lactate + Oxygen <=> Acetate + CO2 + H2O (R00319, EC 1.13.12.4). Catalysed by lactate 2-monooxygenase: KYT97_20895.
  Acetate <=> Acetyl-CoA. ATP + Acetate + CoA <=> ADP + Acetyl-CoA + Orthophosphate (R00229, EC 6.2.1.13). Catalysed by acetate---CoA ligase (ADP-forming): KYT97_16305.
  Acetate <=> Acetyl adenylate. ATP + Acetate <=> Diphosphate + Acetyl adenylate (R00316, EC 6.2.1.1). Catalysed by acetyl-CoA synthetase: KYT97_00405, acs.
  Acetyl adenylate <=> Acetyl-CoA. Acetyl adenylate + CoA <=> AMP + Acetyl-CoA (R00236, EC 6.2.1.1). Catalysed by acetyl-CoA synthetase: KYT97_00405, acs.
  Acetaldehyde <=> Acetate. Acetaldehyde + NAD+ + H2O <=> Acetate + NADH + H+ (R00710, EC 1.2.1.3). Catalysed by aldehyde dehydrogenase (NAD+): KYT97_04405, KYT97_05675, KYT97_06140, KYT97_13475, KYT97_15385, KYT97_15430, KYT97_15790, KYT97_22195, KYT97_23215, KYT97_23610, KYT97_23780.
  Acetaldehyde <=> Acetate. Acetaldehyde + NADP+ + H2O <=> Acetate + NADPH + H+ (R00711, EC 1.2.1.-). Catalysed by aldehyde dehydrogenase: KYT97_09510.
  Acetyl phosphate <=> Acetate. Acetyl phosphate + H2O <=> Acetate + Orthophosphate (R00317, EC 3.6.1.7). Catalysed by acylphosphatase: KYT97_00125.
  Pyruvate <=> Acetyl-CoA. Pyruvate + CoA + NAD+ <=> Acetyl-CoA + CO2 + NADH + H+ (R00209, EC 1.2.1.104). Catalysed by pyruvate dehydrogenase E1 component: aceE (KYT97_25470); dihydrolipoyl dehydrogenase: lpdA; pyruvate dehydrogenase E2 component (dihydrolipoyllysine-residue acetyltransferase): sucB (KYT97_06775), KYT97_23575.
  Pyruvate <=> (S)-Lactate. (S)-Lactate + NAD+ <=> Pyruvate + NADH + H+ (R00703, EC 1.1.1.27). Catalysed by L-lactate dehydrogenase: KYT97_28230.
  Pyruvate <=> L-Cysteine. L-Cysteine + H2O <=> Hydrogen sulfide + Pyruvate + Ammonia (R00782, EC 4.4.1.1, 4.4.1.28). Catalysed by cystathionine gamma-lyase: KYT97_00025; L-cysteine desulfidase: KYT97_10240.
  L-Cystine <=> Thiocysteine. L-Cystine + H2O <=> Pyruvate + Ammonia + Thiocysteine (R02408, EC 4.4.1.1). Catalysed by cystathionine gamma-lyase: KYT97_00025.
  L-Cysteate <=> 3-Sulfopyruvate. L-Cysteate + 2-Oxoglutarate <=> 3-Sulfopyruvate + L-Glutamate (R02433, EC 2.6.1.1). Catalysed by aspartate aminotransferase: KYT97_21010.
  D-Alanine <=> D-Alanyl-D-alanine. ATP + 2 D-Alanine <=> ADP + Orthophosphate + D-Alanyl-D-alanine (R01150, EC 6.3.2.4). Catalysed by D-alanine-D-alanine ligase: KYT97_00030.
  Pyruvate <=> Mercaptopyruvate. Mercaptopyruvate + Thioredoxin <=> Hydrogen sulfide + Pyruvate + Thioredoxin disulfide (R03105, EC 2.8.1.2). Catalysed by thiosulfate/3-mercaptopyruvate sulfurtransferase: KYT97_04070, KYT97_06900, KYT97_07935, KYT97_25040, KYT97_27035.
  Pyruvate <=> Acetate. Pyruvate + Ubiquinone + H2O <=> Acetate + Ubiquinol + CO2 (R03145, EC 1.2.5.1). Catalysed by pyruvate dehydrogenase (quinone): KYT97_06350.
  3-Sulfinylpyruvate <=> 3-Sulfino-L-alanine. 3-Sulfino-L-alanine + 2-Oxoglutarate <=> 3-Sulfinylpyruvate + L-Glutamate (R02619, EC 2.6.1.1). Catalysed by aspartate aminotransferase: KYT97_21010.
  L-Cysteine + [Enzyme]-cysteine <=> [Enzyme]-S-sulfanylcysteine. [Enzyme]-cysteine + L-Cysteine <=> [Enzyme]-S-sulfanylcysteine + L-Alanine (R07460, EC 2.8.1.7). Catalysed by cysteine desulfurase: KYT97_06980, KYT97_28845.
  3-Sulfino-L-alanine <=> Hypotaurine. 3-Sulfino-L-alanine <=> Hypotaurine + CO2 (R02466, EC 4.1.1.15). Catalysed by glutamate decarboxylase: KYT97_06415, KYT97_12740.
  Taurine <=> L-Cysteate. L-Cysteate <=> Taurine + CO2 (R01682, EC 4.1.1.15). Catalysed by glutamate decarboxylase: KYT97_06415, KYT97_12740.
  Taurine <=> Sulfoacetaldehyde. Taurine + 2-Oxoglutarate <=> Sulfoacetaldehyde + L-Glutamate (R01684, EC 2.6.1.55). Catalysed by taurine---2-oxoglutarate transaminase: KYT97_19980.
  Mercaptopyruvate <=> L-Cysteine. L-Cysteine + 2-Oxoglutarate <=> Mercaptopyruvate + Glutamate (R00896, EC 2.6.1.1). Catalysed by aspartate aminotransferase: KYT97_21010.
  Phosphoenolpyruvate <=> Pyruvate. Nucleoside triphosphate + Pyruvate <=> NDP + Phosphoenolpyruvate (R02320, EC 2.7.1.40). Catalysed by pyruvate kinase: pyk.
  Phosphoenolpyruvate <=> Enolpyruvoyl-2-diphospho-5'-guanosine. Phosphoenolpyruvate + GTP <=> Enolpyruvoyl-2-diphospho-5'-guanosine + Diphosphate (R12646, EC 2.7.7.105). Catalysed by 2-phospho-L-lactate/phosphoenolpyruvate guanylyltransferase: cofC.
  Enolpyruvoyl-2-diphospho-5'-guanosine <=> Dehydro coenzyme F420-0. Enolpyruvoyl-2-diphospho-5'-guanosine + 7,8-Didemethyl-8-hydroxy-5-deazariboflavin <=> GMP + Dehydro coenzyme F420-0 (R12648, EC 2.7.8.28). Catalysed by LPPG:FO 2-phospho-L-lactate transferase: cofD.
  Dehydro coenzyme F420-0 <=> Coenzyme F420-0. Coenzyme F420-0 + FMN <=> Dehydro coenzyme F420-0 + Reduced FMN (R12720, EC 1.3.8.17). Catalysed by dehydro coenzyme F420 reductase / coenzyme F420-0:L-glutamate ligase / coenzyme F420-1:gamma-L-glutamate ligase: KYT97_07800.
  Oxaloacetate <=> L-Aspartate. L-Aspartate + H2O + Oxygen <=> Oxaloacetate + Ammonia + Hydrogen peroxide (R00357, EC 1.4.3.16). Catalysed by L-aspartate oxidase: KYT97_06025.
  2-Oxoglutarate <=> Succinyl-CoA. 2-Oxoglutarate + CoA + NAD+ <=> Succinyl-CoA + CO2 + NADH + H+ (R08549, EC 1.2.1.105). Catalysed by dihydrolipoyl dehydrogenase: lpdA; multifunctional 2-oxoglutarate metabolism enzyme: KYT97_27780.
  D-Glutamate <=> D-Glutamine. D-Glutamine + H2O <=> D-Glutamate + Ammonia (R01579, EC 3.5.1.2). Catalysed by glutaminase: glsA; phosphoribosylformylglycinamidine synthase subunit PurQ / glutaminase: purQ.
  (3S)-Citramalyl-CoA <=> (S)-2-Methylmalate. Succinyl-CoA + (S)-2-Methylmalate <=> Succinate + (3S)-Citramalyl-CoA (R03154, EC 2.8.3.22). Catalysed by itaconate CoA-transferase: KYT97_14075, KYT97_16095.
  Lanosterol <=> 4,4-Dimethyl-5alpha-cholesta-8,14,24-trien-3beta-ol. Lanosterol + 6 Reduced ferredoxin + 6 H+ + 3 Oxygen <=> 4,4-Dimethyl-5alpha-cholesta-8,14,24-trien-3beta-ol + Formate + 6 Oxidized ferredoxin + 4 H2O (R12323, EC 1.14.15.36). Catalysed by sterol 14alpha-demethylase: KYT97_05650.
  Succinate semialdehyde <=> 2,4-Dihydroxyhept-2-enedioate. Succinate semialdehyde + Pyruvate <=> 2,4-Dihydroxyhept-2-enedioate (R01647, EC 4.1.2.52). Catalysed by 4-hydroxy-2-oxoheptanedioate aldolase: KYT97_22200.
  2-Hydroxy-2,4-pentadienoate <=> 2-Hydroxy-6-oxonona-2,4-diene-1,9-dioate. 2-Hydroxy-2,4-pentadienoate + Succinate <=> 2-Hydroxy-6-oxonona-2,4-diene-1,9-dioate + H2O (R02603, EC 3.7.1.14). Catalysed by 2-hydroxy-6-oxonona-2,4-dienedioate hydrolase: KYT97_21265, KYT97_21295.
  2-Hydroxy-2,4-pentadienoate <=> 2-Hydroxy-6-oxoocta-2,4,7-trienoate. 2-Hydroxy-6-oxoocta-2,4,7-trienoate + H2O <=> 2-Hydroxy-2,4-pentadienoate + Acrylic acid (R05362, EC 3.7.1.9). Catalysed by 2-hydroxymuconate-semialdehyde hydrolase: KYT97_18210.
  2-Methylpropanoyl-CoA <=> 2-Methylprop-2-enoyl-CoA. 2-Methylpropanoyl-CoA + Acceptor <=> 2-Methylprop-2-enoyl-CoA + Reduced acceptor (R02661, EC 1.3.8.5, 1.3.8.7). Catalysed by acyl-CoA dehydrogenase: KYT97_00680, KYT97_04160, KYT97_07360, KYT97_09760, KYT97_14060, KYT97_14085, KYT97_15145, KYT97_15795, KYT97_16570, KYT97_17475, KYT97_20650, KYT97_22775, KYT97_23180, KYT97_28765; short-chain 2-methylacyl-CoA dehydrogenase: KYT97_09405.
  2-Methylprop-2-enoyl-CoA <=> (S)-3-Hydroxyisobutyryl-CoA. 2-Methylprop-2-enoyl-CoA + H2O <=> (S)-3-Hydroxyisobutyryl-CoA (R04224, EC 4.2.1.17). Catalysed by enoyl-CoA hydratase: KYT97_07045, KYT97_16365, KYT97_26935; 3-hydroxyacyl-CoA dehydrogenase / enoyl-CoA hydratase / 3-hydroxybutyryl-CoA epimerase: KYT97_21565.
  (S)-3-Hydroxyisobutyrate <=> (S)-Methylmalonate semialdehyde. (S)-3-Hydroxyisobutyrate + NAD+ <=> (S)-Methylmalonate semialdehyde + NADH + H+ (R05066, EC 1.1.1.31). Catalysed by 3-hydroxyisobutyrate dehydrogenase: mmsB (KYT97_26940).
  (S)-Methylmalonate semialdehyde <=> Propanoyl-CoA. (S)-Methylmalonate semialdehyde + CoA + NAD+ <=> Propanoyl-CoA + CO2 + NADH + H+ (R00935, EC 1.2.1.27). Catalysed by malonate-semialdehyde dehydrogenase (acetylating) / methylmalonate-semialdehyde dehydrogenase: KYT97_26955.
  (S)-Methylmalonate semialdehyde <=> Methylmalonate. (S)-Methylmalonate semialdehyde + NAD+ + H2O <=> Methylmalonate + NADH + H+ (R03869, EC 1.2.1.3). Catalysed by aldehyde dehydrogenase (NAD+): KYT97_04405, KYT97_05675, KYT97_06140, KYT97_13475, KYT97_15385, KYT97_15430, KYT97_15790, KYT97_22195, KYT97_23215, KYT97_23610, KYT97_23780.
  (S)-Methylmalonate semialdehyde <=> L-3-Aminoisobutanoate. L-3-Aminoisobutanoate + 2-Oxoglutarate <=> (S)-Methylmalonate semialdehyde + L-Glutamate (R04188, EC 2.6.1.22). Catalysed by 4-aminobutyrate aminotransferase / (S)-3-amino-2-methylpropionate transaminase / 5-aminovalerate transaminase: gabT.
  2-Methylpropanoyl-CoA <=> [Dihydrolipoyllysine-residue (2-methylpropanoyl)transferase] S-(2-methylpropanoyl)dihydrolipoyllysine. 2-Methylpropanoyl-CoA + Enzyme N6-(dihydrolipoyl)lysine <=> CoA + [Dihydrolipoyllysine-residue (2-methylpropanoyl)transferase] S-(2-methylpropanoyl)dihydrolipoyllysine (R02662, EC 2.3.1.168). Catalysed by 2-oxoisovalerate dehydrogenase E2 component (dihydrolipoyl transacylase): KYT97_27075.
  D-Phenylalanine <=> Phenylpyruvate. D-Phenylalanine + H2O + Quinone <=> Phenylpyruvate + Ammonia + Hydroquinone (R01374, EC 1.4.5.1). Catalysed by D-amino-acid dehydrogenase: KYT97_10995.
  Phenylpyruvate <=> 2-Hydroxyphenylacetate. Phenylpyruvate + Oxygen <=> 2-Hydroxyphenylacetate + CO2 (R01372, EC 1.13.11.27). Catalysed by 4-hydroxyphenylpyruvate dioxygenase: hppD.
  2-Phenylacetamide <=> Phenylacetic acid. 2-Phenylacetamide + H2O <=> Phenylacetic acid + Ammonia (R02540, EC 3.5.1.4). Catalysed by amidase: KYT97_19115, KYT97_20260, KYT97_24110, KYT97_25735, KYT97_26510.
  Phenylacetic acid <=> Phenylacetaldehyde. Phenylacetaldehyde + NAD+ + H2O <=> Phenylacetic acid + NADH + H+ (R02536, EC 1.2.1.39). Catalysed by phenylacetaldehyde dehydrogenase: KYT97_09460.
  2,5-Dihydroxybenzoate <=> Maleylpyruvate. 2,5-Dihydroxybenzoate + Oxygen <=> Maleylpyruvate (R02656, EC 1.13.11.4). Catalysed by gentisate 1,2-dioxygenase: KYT97_18785.
  Maleylpyruvate <=> 3-Fumarylpyruvate (R03868, EC 5.2.1.4). Catalysed by maleylpyruvate isomerase: KYT97_18775.
  3-Fumarylpyruvate <=> Fumarate + Pyruvate. 3-Fumarylpyruvate + H2O <=> Fumarate + Pyruvate (R01085, EC 3.7.1.5). Catalysed by acylpyruvate hydrolase: KYT97_17365, KYT97_18780, KYT97_23715.
  L-Phenylalanine <=> 2-Phenylacetamide. L-Phenylalanine + Oxygen <=> 2-Phenylacetamide + CO2 (R00698, EC 1.11.1.21). Catalysed by catalase-peroxidase: katG (KYT97_00550).
  4-Hydroxyphenylacetaldehyde <=> 4-Hydroxyphenylacetate. 4-Hydroxyphenylacetaldehyde + NAD+ + H2O <=> 4-Hydroxyphenylacetate + NADH + H+ (R02695, EC 1.2.1.39). Catalysed by phenylacetaldehyde dehydrogenase: KYT97_09460.
  4-Hydroxyphenylacetate <=> 3,4-Dihydroxyphenylacetate. 4-Hydroxyphenylacetate + Oxygen + NADH + H+ <=> 3,4-Dihydroxyphenylacetate + NAD+ + H2O (R02698, EC 1.14.14.9). Catalysed by 4-hydroxyphenylacetate 3-monooxygenase: KYT97_17180.
  Mandelonitrile <=> Prunasin. Prunasin + H2O <=> Mandelonitrile + D-Glucose (R02558, EC 3.2.1.21). Catalysed by beta-glucosidase: KYT97_12545, KYT97_26175; beta-glucosidase: KYT97_02055, KYT97_05925, KYT97_24085.
  Prunasin <=> Amygdalin. Prunasin + D-Glucose <=> Amygdalin + H2O (R02985, EC 3.2.1.21). Catalysed by beta-glucosidase: KYT97_12545, KYT97_26175; beta-glucosidase: KYT97_02055, KYT97_05925, KYT97_24085.
  Quercetin <=> Isoquercitrin. Isoquercitrin + H2O <=> Quercetin + beta-D-Glucose (R13065, EC 3.2.1.21). Catalysed by beta-glucosidase: KYT97_12545, KYT97_26175; beta-glucosidase: KYT97_02055, KYT97_05925, KYT97_24085.
  4-Coumaryl alcohol <=> p-Hydroxyphenyl lignin (R04007, EC 1.11.1.21). Catalysed by catalase-peroxidase: katG.
  Coniferyl alcohol <=> Guaiacyl lignin (R02596, EC 1.11.1.21). Catalysed by catalase-peroxidase: katG.
  Sinapyl alcohol <=> Syringyl lignin (R03919, EC 1.11.1.21). Catalysed by catalase-peroxidase: katG.
  Itaconate <=> Itaconyl-CoA. ATP + Itaconate + CoA <=> ADP + Orthophosphate + Itaconyl-CoA (R02404, EC 6.2.1.5). Catalysed by succinyl-CoA synthetase alpha subunit: sucD; succinyl-CoA synthetase beta subunit: sucC.
  Itaconate <=> Itaconyl-CoA. Succinyl-CoA + Itaconate <=> Succinate + Itaconyl-CoA (R02407, EC 2.8.3.-). Catalysed by itaconate CoA-transferase: KYT97_14075, KYT97_16095.
  D-Fructose 6-phosphate <=> D-Fructose 1,6-bisphosphate. Diphosphate + D-Fructose 6-phosphate <=> Orthophosphate + D-Fructose 1,6-bisphosphate (R00764, EC 2.7.1.90). Catalysed by ATP-dependent phosphofructokinase / diphosphate-dependent phosphofructokinase: KYT97_25300.
